One subsystem of Gut microbiome atlas model msp_0200, a genome-scale metabolic model of Anaerostipes caccae (metagenomic species pangenome msp_0200): 3 reactions.
The model file names no subsystems; reactions are grouped by the subsystem or pathway that their identifiers have in BiGG, VMH, KEGG or MetaCyc, so a group may be only a fragment of its pathway.

1. gamma-Amino-gamma-cyanobutanoate aminohydrolase, EC 3.5.5.1
   NH3 + L-Glutamate => 2 H2O + H+ + 4-Amino-4-cyanobutanoic acid  (cytosol)

2. alpha-Aminopropiononitrile aminohydrolase, EC 3.5.5.1
   NH3 + Alanine => 2 H2O + H+ + alpha-Aminopropiononitrile  (cytosol)

3. nitrilase, EC 3.5.5.1
   NH3 + L-Alanine => 2 H2O + H+ + alpha-Aminopropiononitrile  (cytosol)

Subsystem: Cyanoamino acid metabolism